One subsystem of AGORA2 Escherichia coli KTE127, a genome-scale metabolic model of Escherichia coli KTE127, version 2.01: 1155 reactions (part 2 of 5).

216. AM1c-glucuronide (cyclosporine) diffusion extracellular to periplasm
   AM1c-glucuronide (cyclosporine) [extracellular space] ⇌ AM1c-glucuronide (cyclosporine) [periplasm]

217. Glucuronate transport in via proton symport AM1c-glucuronide (cyclosporine), periplasmatic
   AM1c-glucuronide (cyclosporine) [periplasm] + H+ [periplasm] → AM1c-glucuronide (cyclosporine) [cytosol] + H+ [cytosol]

218. N-(4-Hydroxyphenyl)Propanamide Glucuronide (AM5 Glucuronide) diffusion extracellular to periplasm
   N-(4-Hydroxyphenyl)Propanamide Glucuronide (AM5 Glucuronide) [extracellular space] ⇌ N-(4-Hydroxyphenyl)Propanamide Glucuronide (AM5 Glucuronide) [periplasm]

219. Glucuronate transport in via proton symport N-(4-Hydroxyphenyl)Propanamide Glucuronide (AM5 Glucuronide), periplasmatic
   N-(4-Hydroxyphenyl)Propanamide Glucuronide (AM5 Glucuronide) [periplasm] + H+ [periplasm] → N-(4-Hydroxyphenyl)Propanamide Glucuronide (AM5 Glucuronide) [cytosol] + H+ [cytosol]

220. beta-glucuronidase reaction product export N-(4-Hydroxyphenyl)Propanamide (AM5), periplasmatic
   N-(4-Hydroxyphenyl)Propanamide (AM5) [cytosol] → N-(4-Hydroxyphenyl)Propanamide (AM5) [periplasm]

221. N-(4-Hydroxyphenyl)Propanamide (AM5) diffusion extracellular to periplasm
   N-(4-Hydroxyphenyl)Propanamide (AM5) [extracellular space] ⇌ N-(4-Hydroxyphenyl)Propanamide (AM5) [periplasm]

222. Desmethylnoralfentanil Glucuronide (AM6 Glucuronide) diffusion extracellular to periplasm
   Desmethylnoralfentanil Glucuronide (AM6 Glucuronide) [extracellular space] ⇌ Desmethylnoralfentanil Glucuronide (AM6 Glucuronide) [periplasm]

223. Glucuronate transport in via proton symport Desmethylnoralfentanil Glucuronide (AM6 Glucuronide), periplasmatic
   Desmethylnoralfentanil Glucuronide (AM6 Glucuronide) [periplasm] + H+ [periplasm] → Desmethylnoralfentanil Glucuronide (AM6 Glucuronide) [cytosol] + H+ [cytosol]

224. beta-glucuronidase reaction product export Desmethylnoralfentanil (AM6), periplasmatic
   Desmethylnoralfentanil (AM6) [cytosol] → Desmethylnoralfentanil (AM6) [periplasm]

225. Desmethylnoralfentanil (AM6) diffusion extracellular to periplasm
   Desmethylnoralfentanil (AM6) [extracellular space] ⇌ Desmethylnoralfentanil (AM6) [periplasm]

226. Carboxylamiodarone Glucuronide (M19) diffusion extracellular to periplasm
   Carboxylamiodarone Glucuronide (M19) [extracellular space] ⇌ Carboxylamiodarone Glucuronide (M19) [periplasm]

227. Glucuronate transport in via proton symport Carboxylamiodarone Glucuronide (M19), periplasmatic
   Carboxylamiodarone Glucuronide (M19) [periplasm] + H+ [periplasm] → Carboxylamiodarone Glucuronide (M19) [cytosol] + H+ [cytosol]

228. beta-glucuronidase reaction product export Carboxylamiodarone (M12), periplasmatic
   Carboxylamiodarone (M12) [cytosol] → Carboxylamiodarone (M12) [periplasm]

229. Carboxylamiodarone (M12) diffusion extracellular to periplasm
   Carboxylamiodarone (M12) [extracellular space] ⇌ Carboxylamiodarone (M12) [periplasm]

230. Amiodarone Glucuronide (M16) diffusion extracellular to periplasm
   Amiodarone Glucuronide (M16) [extracellular space] ⇌ Amiodarone Glucuronide (M16) [periplasm]

231. Glucuronate transport in via proton symport Amiodarone Glucuronide (M16), periplasmatic
   Amiodarone Glucuronide (M16) [periplasm] + H+ [periplasm] → Amiodarone Glucuronide (M16) [cytosol] + H+ [cytosol]

232. beta-glucuronidase reaction product export Amiodarone, periplasmatic
   Amiodarone [cytosol] → Amiodarone [periplasm]

233. Amiodarone diffusion extracellular to periplasm
   Amiodarone [extracellular space] ⇌ Amiodarone [periplasm]

234. Amantadine M6 Glucuronide diffusion extracellular to periplasm
   Amantadine M6 Glucuronide [extracellular space] ⇌ Amantadine M6 Glucuronide [periplasm]

235. Glucuronate transport in via proton symport Amantadine M6 Glucuronide, periplasmatic
   Amantadine M6 Glucuronide [periplasm] + H+ [periplasm] → Amantadine M6 Glucuronide [cytosol] + H+ [cytosol]

236. beta-glucuronidase reaction product export Oxidation Product Of M3 M6, periplasmatic
   Oxidation Product Of M3 M6 [cytosol] → Oxidation Product Of M3 M6 [periplasm]

237. Oxidation Product Of M3 M6 diffusion extracellular to periplasm
   Oxidation Product Of M3 M6 [extracellular space] ⇌ Oxidation Product Of M3 M6 [periplasm]

238. 4-Aminobenzoylglycine Glucuronide diffusion extracellular to periplasm
   4-Aminobenzoylglycine Glucuronide [extracellular space] ⇌ 4-Aminobenzoylglycine Glucuronide [periplasm]

239. Glucuronate transport in via proton symport 4-Aminobenzoylglycine Glucuronide, periplasmatic
   4-Aminobenzoylglycine Glucuronide [periplasm] + H+ [periplasm] → 4-Aminobenzoylglycine Glucuronide [cytosol] + H+ [cytosol]

240. beta-glucuronidase reaction product export 4-Aminobenzoylglycine, periplasmatic
   4-Aminobenzoylglycine [cytosol] → 4-Aminobenzoylglycine [periplasm]

241. 4-Aminobenzoylglycine diffusion extracellular to periplasm
   4-Aminobenzoylglycine [extracellular space] ⇌ 4-Aminobenzoylglycine [periplasm]

242. 7-Amino Nitrozepam diffusion extracellular to periplasm
   7-Amino Nitrozepam [extracellular space] ⇌ 7-Amino Nitrozepam [periplasm]

243. L-arabinose diffusion extracellular to periplasm
   L-arabinose [extracellular space] ⇌ L-arabinose [periplasm]

244. L-arabinose transport via ABC system, periplasmatic, EC 3.6.3.17
   L-arabinose [periplasm] + ATP [cytosol] + H2O [cytosol] → ADP [cytosol] + L-arabinose [cytosol] + H+ [cytosol] + phosphate [cytosol]

245. L-arabinose transport via proton symport, periplasmatic
   L-arabinose [periplasm] + H+ [periplasm] ⇌ L-arabinose [cytosol] + H+ [cytosol]

246. Arbutin diffusion extracellular to periplasm
   Arbutin [extracellular space] ⇌ Arbutin [periplasm]

247. arbutin transport via PEP:Pyr PTS, periplasmatic
   Arbutin [periplasm] + Phosphoenolpyruvate [cytosol] → Arbutin 6-phosphate [cytosol] + Pyruvate [cytosol]

248. L-arginine diffusion extracellular to periplasm
   L-arginine [extracellular space] ⇌ L-arginine [periplasm]

249. Y+Lat2 Utilized Transport, periplasmatic
   L-arginine [periplasm] + Ornithine [cytosol] ⇌ L-arginine [cytosol] + Ornithine [periplasm]

250. ornithine transport via ABC system, periplasmatic, EC 3.6.3.21
   ATP [cytosol] + H2O [cytosol] + Ornithine [periplasm] → ADP [cytosol] + H+ [cytosol] + Ornithine [cytosol] + phosphate [cytosol]

251. Ornithine diffusion extracellular to periplasm
   Ornithine [extracellular space] ⇌ Ornithine [periplasm]

252. L-asparagine diffusion extracellular to periplasm
   L-asparagine [extracellular space] ⇌ L-asparagine [periplasm]

253. L-asparagine reversible transport via proton symport, periplasmatic
   L-asparagine [periplasm] + H+ [periplasm] ⇌ L-asparagine [cytosol] + H+ [cytosol]

254. arsenite diffusion extracellular to periplasm
   arsenite [extracellular space] ⇌ arsenite [periplasm]

255. arsenite transport via diffusion, periplasmatic
   arsenite [periplasm] ⇌ arsenite [cytosol]

256. arsenate diffusion extracellular to periplasm
   arsenate [extracellular space] ⇌ arsenate [periplasm]

257. Arsenate transport via permease, periplasmatic
   arsenate [periplasm] ⇌ arsenate [cytosol]

258. L-aspartate diffusion extracellular to periplasm
   L-aspartate [extracellular space] ⇌ L-aspartate [periplasm]

259. L-aspartate transport via ABC system, periplasmatic, EC 3.6.3.21
   L-aspartate [periplasm] + ATP [cytosol] + H2O [cytosol] → ADP [cytosol] + L-aspartate [cytosol] + H+ [cytosol] + phosphate [cytosol]

260. Aspartate transport via proton symport (2 H) irreversible, periplasmatic
   L-aspartate [periplasm] + 2 H+ [periplasm] → L-aspartate [cytosol] + 2 H+ [cytosol]

261. L-asparate transport via proton symport (3 H), periplasmatic
   L-aspartate [periplasm] + 3 H+ [periplasm] → L-aspartate [cytosol] + 3 H+ [cytosol]

262. beta-glucuronidase reaction product export atorvastatin-acid, periplasmatic
   atorvastatin-acid [cytosol] → atorvastatin-acid [periplasm]

263. atorvastatin-acid diffusion extracellular to periplasm
   atorvastatin-acid [extracellular space] ⇌ atorvastatin-acid [periplasm]

264. atorvastatin-acyl-glucuronide / G2 diffusion extracellular to periplasm
   atorvastatin-acyl-glucuronide / G2 [extracellular space] ⇌ atorvastatin-acyl-glucuronide / G2 [periplasm]

265. Glucuronate transport in via proton symport atorvastatin-acyl-glucuronide / G2, periplasmatic
   atorvastatin-acyl-glucuronide / G2 [periplasm] + H+ [periplasm] → atorvastatin-acyl-glucuronide / G2 [cytosol] + H+ [cytosol]

266. atorvastatin-ether-glucuronide -G1 diffusion extracellular to periplasm
   atorvastatin-ether-glucuronide -G1 [extracellular space] ⇌ atorvastatin-ether-glucuronide -G1 [periplasm]

267. Glucuronate transport in via proton symport atorvastatin-ether-glucuronide -G1, periplasmatic
   atorvastatin-ether-glucuronide -G1 [periplasm] + H+ [periplasm] → atorvastatin-ether-glucuronide -G1 [cytosol] + H+ [cytosol]

268. atorvastatin-lactone-ether-glucuronide / G3 diffusion extracellular to periplasm
   atorvastatin-lactone-ether-glucuronide / G3 [extracellular space] ⇌ atorvastatin-lactone-ether-glucuronide / G3 [periplasm]

269. Glucuronate transport in via proton symport atorvastatin-lactone-ether-glucuronide / G3, periplasmatic
   atorvastatin-lactone-ether-glucuronide / G3 [periplasm] + H+ [periplasm] → atorvastatin-lactone-ether-glucuronide / G3 [cytosol] + H+ [cytosol]

270. beta-glucuronidase reaction product export atorvastatin-lactone, periplasmatic
   atorvastatin-lactone [cytosol] → atorvastatin-lactone [periplasm]

271. atorvastatin-lactone diffusion extracellular to periplasm
   atorvastatin-lactone [extracellular space] ⇌ atorvastatin-lactone [periplasm]

272. Bis-(P-Hydroxy-Phenyl)-Pyridyl-2-Methane Glucuronide diffusion extracellular to periplasm
   Bis-(P-Hydroxy-Phenyl)-Pyridyl-2-Methane Glucuronide [extracellular space] ⇌ Bis-(P-Hydroxy-Phenyl)-Pyridyl-2-Methane Glucuronide [periplasm]

273. Glucuronate transport in via proton symport Bis-(P-Hydroxy-Phenyl)-Pyridyl-2-Methane Glucuronide, periplasmatic
   Bis-(P-Hydroxy-Phenyl)-Pyridyl-2-Methane Glucuronide [periplasm] + H+ [periplasm] → Bis-(P-Hydroxy-Phenyl)-Pyridyl-2-Methane Glucuronide [cytosol] + H+ [cytosol]

274. beta-glucuronidase reaction product export (Bis-(P-Hydroxyphenyl)-Pyridyl-2-Methane, periplasmatic
   (Bis-(P-Hydroxyphenyl)-Pyridyl-2-Methane [cytosol] → (Bis-(P-Hydroxyphenyl)-Pyridyl-2-Methane [periplasm]

275. (Bis-(P-Hydroxyphenyl)-Pyridyl-2-Methane diffusion extracellular to periplasm
   (Bis-(P-Hydroxyphenyl)-Pyridyl-2-Methane [extracellular space] ⇌ (Bis-(P-Hydroxyphenyl)-Pyridyl-2-Methane [periplasm]

276. beta-glucuronidase reaction product export BILR 355, periplasmatic
   BILR 355 [cytosol] → BILR 355 [periplasm]

277. BILR 355 diffusion extracellular to periplasm
   BILR 355 [extracellular space] ⇌ BILR 355 [periplasm]

278. BILR M10 diffusion extracellular to periplasm
   BILR M10 [extracellular space] ⇌ BILR M10 [periplasm]

279. Glucuronate transport in via proton symport BILR M10, periplasmatic
   BILR M10 [periplasm] + H+ [periplasm] → BILR M10 [cytosol] + H+ [cytosol]

280. BILR M12 diffusion extracellular to periplasm
   BILR M12 [extracellular space] ⇌ BILR M12 [periplasm]

281. Glucuronate transport in via proton symport BILR M12, periplasmatic
   BILR M12 [periplasm] + H+ [periplasm] → BILR M12 [cytosol] + H+ [cytosol]

282. beta-glucuronidase reaction product export BILR M14, periplasmatic
   BILR M14 [cytosol] → BILR M14 [periplasm]

283. BILR M14 diffusion extracellular to periplasm
   BILR M14 [extracellular space] ⇌ BILR M14 [periplasm]

284. BILR M15 diffusion extracellular to periplasm
   BILR M15 [extracellular space] ⇌ BILR M15 [periplasm]

285. Glucuronate transport in via proton symport BILR M15, periplasmatic
   BILR M15 [periplasm] + H+ [periplasm] → BILR M15 [cytosol] + H+ [cytosol]

286. BILR M16 diffusion extracellular to periplasm
   BILR M16 [extracellular space] ⇌ BILR M16 [periplasm]

287. Glucuronate transport in via proton symport BILR M16, periplasmatic
   BILR M16 [periplasm] + H+ [periplasm] → BILR M16 [cytosol] + H+ [cytosol]

288. beta-glucuronidase reaction product export BILR M7, periplasmatic
   BILR M7 [cytosol] → BILR M7 [periplasm]

289. BILR M7 diffusion extracellular to periplasm
   BILR M7 [extracellular space] ⇌ BILR M7 [periplasm]

290. Bosentan Glucuronide diffusion extracellular to periplasm
   Bosentan Glucuronide [extracellular space] ⇌ Bosentan Glucuronide [periplasm]

291. Glucuronate transport in via proton symport Bosentan Glucuronide, periplasmatic
   Bosentan Glucuronide [periplasm] + H+ [periplasm] → Bosentan Glucuronide [cytosol] + H+ [cytosol]

292. beta-glucuronidase reaction product export Bosentan, periplasmatic
   Bosentan [cytosol] → Bosentan [periplasm]

293. Bosentan diffusion extracellular to periplasm
   Bosentan [extracellular space] ⇌ Bosentan [periplasm]

294. Biotin diffusion extracellular to periplasm
   Biotin [extracellular space] ⇌ Biotin [periplasm]

295. Biotin uptake via permease (reversible), periplasmatic
   Biotin [periplasm] ⇌ Biotin [cytosol]

296. butanesulfonate diffusion extracellular to periplasm
   butanesulfonate [extracellular space] ⇌ butanesulfonate [periplasm]

297. butanesulfonate transport via ABC system, periplasmatic
   ATP [cytosol] + butanesulfonate [periplasm] + H2O [cytosol] → ADP [cytosol] + butanesulfonate [cytosol] + H+ [cytosol] + phosphate [cytosol]

298. butyrate diffusion extracellular to periplasm
   Butyrate [extracellular space] ⇌ Butyrate [periplasm]

299. Butyrate Transport via Proton Symport, Reversible, periplasmatic
   Butyrate [periplasm] + H+ [periplasm] ⇌ Butyrate [cytosol] + H+ [cytosol]

300. Benzamide transport via proton symport, periplasm
   Benzamide [periplasm] + H+ [periplasm] ⇌ Benzamide [cytosol] + H+ [cytosol]

301. Benzoic Acid Glucuronide diffusion extracellular to periplasm
   Benzoic Acid Glucuronide [extracellular space] ⇌ Benzoic Acid Glucuronide [periplasm]

302. Glucuronate transport in via proton symport Benzoic Acid Glucuronide, periplasmatic
   Benzoic Acid Glucuronide [periplasm] + H+ [periplasm] → Benzoic Acid Glucuronide [cytosol] + H+ [cytosol]

303. beta-glucuronidase reaction product export Benzoate, periplasmatic
   benzoate [cytosol] → benzoate [periplasm]

304. benzoate diffusion extracellular to periplasm
   benzoate [extracellular space] ⇌ benzoate [periplasm]

305. chenodeoxycholate diffusion extracellular to periplasm
   chenodeoxycholate [extracellular space] ⇌ chenodeoxycholate [periplasm]

306. Bile acid transport, chenodeoxycholate, periplasmatic
   chenodeoxycholate [periplasm] + H+ [periplasm] ⇌ chenodeoxycholate [cytosol] + H+ [cytosol]

307. calcium(2+) diffusion extracellular to periplasm, EC 3.6.3.8
   calcium(2+) [extracellular space] ⇌ calcium(2+) [periplasm]

308. Calcium transport via proton antiport, irreversible, periplasmatic
   calcium(2+) [periplasm] + H+ [cytosol] → calcium(2+) [cytosol] + H+ [periplasm]

309. S-carboxy ibuprofen glucuronide diffusion extracellular to periplasm
   S-carboxy ibuprofen glucuronide [extracellular space] ⇌ S-carboxy ibuprofen glucuronide [periplasm]

310. Glucuronate transport in via proton symport (in),S-carboxy ibuprofen glucuronide, periplasmatic
   S-carboxy ibuprofen glucuronide [periplasm] + H+ [periplasm] → S-carboxy ibuprofen glucuronide [cytosol] + H+ [cytosol]

311. beta-glucuronidase reaction product export,S-carboxy ibuprofen, periplasmatic
   S-carboxy ibuprofen [cytosol] → S-carboxy ibuprofen [periplasm]

312. S-carboxy ibuprofen diffusion extracellular to periplasm
   S-carboxy ibuprofen [extracellular space] ⇌ S-carboxy ibuprofen [periplasm]

313. Cob(I)alamin diffusion extracellular to periplasm
   Cob(I)alamin [extracellular space] ⇌ Cob(I)alamin [periplasm]

314. Cob(1)alamin transport via ABC system, periplasmatic, EC 3.6.3.33
   ATP [cytosol] + Cob(I)alamin [periplasm] + H2O [cytosol] → ADP [cytosol] + Cob(I)alamin [cytosol] + H+ [cytosol] + phosphate [cytosol]

315. Cobalamin secretion, periplasmatic
   Cob(I)alamin [cytosol] → Cob(I)alamin [periplasm]

316. Cob(II)alamin diffusion extracellular to periplasm
   Cob(II)alamin [extracellular space] ⇌ Cob(II)alamin [periplasm]

317. Cob(II)alamin transport via ABC system, periplasmatic
   ATP [cytosol] + Cob(II)alamin [periplasm] + H2O [cytosol] → ADP [cytosol] + Cob(II)alamin [cytosol] + H+ [cytosol] + phosphate [cytosol]

318. Carbamazepine Glucuronide diffusion extracellular to periplasm
   Carbamazepine Glucuronide [extracellular space] ⇌ Carbamazepine Glucuronide [periplasm]

319. Glucuronate transport in via proton symport Carbamazepine Glucuronide, periplasmatic
   Carbamazepine Glucuronide [periplasm] + H+ [periplasm] → Carbamazepine Glucuronide [cytosol] + H+ [cytosol]

320. beta-glucuronidase reaction product export Carbamazepine, periplasmatic
   Carbamazepine [cytosol] → Carbamazepine [periplasm]

321. Carbamazepine diffusion extracellular to periplasm
   Carbamazepine [extracellular space] ⇌ Carbamazepine [periplasm]

322. cadmium transport out via ABC system, periplasmatic
   ATP [cytosol] + Cadmium [cytosol] + H2O [cytosol] → ADP [cytosol] + Cadmium [periplasm] + H+ [cytosol] + phosphate [cytosol]

323. Cadmium diffusion extracellular to periplasm
   Cadmium [extracellular space] ⇌ Cadmium [periplasm]

324. CD6168 Glucuronide diffusion extracellular to periplasm
   CD6168 Glucuronide [extracellular space] ⇌ CD6168 Glucuronide [periplasm]

325. Glucuronate transport in via proton symport CD6168 Glucuronide, periplasmatic
   CD6168 Glucuronide [periplasm] + H+ [periplasm] → CD6168 Glucuronide [cytosol] + H+ [cytosol]

326. beta-glucuronidase reaction product export CD6168, periplasmatic
   CD6168 [cytosol] → CD6168 [periplasm]

327. CD6168 diffusion extracellular to periplasm
   CD6168 [extracellular space] ⇌ CD6168 [periplasm]

328. L-cysteinylglycine diffusion extracellular to periplasm
   L-cysteinylglycine [extracellular space] ⇌ L-cysteinylglycine [periplasm]

329. L-cysteinylglycine transport via ABC system, periplasmatic
   ATP [cytosol] + L-cysteinylglycine [periplasm] + H2O [cytosol] → ADP [cytosol] + L-cysteinylglycine [cytosol] + H+ [cytosol] + phosphate [cytosol]

330. Chloramphenicol 3-Glucuronide diffusion extracellular to periplasm
   Chloramphenicol 3-Glucuronide [extracellular space] ⇌ Chloramphenicol 3-Glucuronide [periplasm]

331. Glucuronate transport in via proton symport Chloramphenicol 3-Glucuronide, periplasmatic
   Chloramphenicol 3-Glucuronide [periplasm] + H+ [periplasm] → Chloramphenicol 3-Glucuronide [cytosol] + H+ [cytosol]

332. beta-glucuronidase reaction product export Chloramphenicol, periplasmatic
   Chloramphenicol [cytosol] → Chloramphenicol [periplasm]

333. Chloramphenicol diffusion extracellular to periplasm
   Chloramphenicol [extracellular space] ⇌ Chloramphenicol [periplasm]

334. Cholate diffusion extracellular to periplasm
   Cholate [extracellular space] ⇌ Cholate [periplasm]

335. Bile acid transport, cholate, periplasmatic
   Cholate [periplasm] + H+ [periplasm] ⇌ Cholate [cytosol] + H+ [cytosol]

336. Choline diffusion extracellular to periplasm
   Choline [extracellular space] ⇌ Choline [periplasm]

337. choline transport via proton symport, reversible, periplasmatic
   Choline [periplasm] + H+ [periplasm] ⇌ Choline [cytosol] + H+ [cytosol]

338. Citrate diffusion extracellular to periplasm
   Citrate [extracellular space] ⇌ Citrate [periplasm]

339. Citrate transport via succinate antiport, periplasmatic
   Citrate [periplasm] + Succinate [cytosol] ⇌ Citrate [cytosol] + Succinate [periplasm]

340. succinate transport via proton symport (2 H), periplasmatic
   2 H+ [periplasm] + Succinate [periplasm] → 2 H+ [cytosol] + Succinate [cytosol]

341. Succinate transport via diffusion, periplasmatic
   Succinate [cytosol] ⇌ Succinate [periplasm]

342. Succintate transport via proton symport (3 H), periplasmatic
   3 H+ [periplasm] + Succinate [periplasm] → 3 H+ [cytosol] + Succinate [cytosol]

343. Succinate diffusion extracellular to periplasm
   Succinate [extracellular space] ⇌ Succinate [periplasm]

344. iron (III) dicitrate transport via ABC system, periplasmatic
   ATP [cytosol] + 2 Citrate [periplasm] + Fe3+ [periplasm] + H2O [cytosol] → ADP [cytosol] + 2 Citrate [cytosol] + Fe3+ [cytosol] + H+ [cytosol] + phosphate [cytosol]

345. Carboxycelecoxib Glucuronide diffusion extracellular to periplasm
   Carboxycelecoxib Glucuronide [extracellular space] ⇌ Carboxycelecoxib Glucuronide [periplasm]

346. Glucuronate transport in via proton symport Carboxycelecoxib Glucuronide, periplasmatic
   Carboxycelecoxib Glucuronide [periplasm] + H+ [periplasm] → Carboxycelecoxib Glucuronide [cytosol] + H+ [cytosol]

347. beta-glucuronidase reaction product export Carboxycelecoxib, periplasmatic
   Carboxycelecoxib [cytosol] → Carboxycelecoxib [periplasm]

348. Carboxycelecoxib diffusion extracellular to periplasm
   Carboxycelecoxib [extracellular space] ⇌ Carboxycelecoxib [periplasm]

349. Celecoxib Glucuronide diffusion extracellular to periplasm
   Celecoxib Glucuronide [extracellular space] ⇌ Celecoxib Glucuronide [periplasm]

350. Glucuronate transport in via proton symport Celecoxib Glucuronide, periplasmatic
   Celecoxib Glucuronide [periplasm] + H+ [periplasm] → Celecoxib Glucuronide [cytosol] + H+ [cytosol]

351. beta-glucuronidase reaction product export Celecoxib, periplasmatic
   Celecoxib [cytosol] → Celecoxib [periplasm]

352. Celecoxib diffusion extracellular to periplasm
   Celecoxib [extracellular space] ⇌ Celecoxib [periplasm]

353. beta-glucuronidase reaction product export Clopidogrel Carboxylic Acid, periplasmatic
   Clopidogrel Carboxylic Acid [cytosol] → Clopidogrel Carboxylic Acid [periplasm]

354. Clopidogrel Carboxylic Acid diffusion extracellular to periplasm
   Clopidogrel Carboxylic Acid [extracellular space] ⇌ Clopidogrel Carboxylic Acid [periplasm]

355. Clopidogrel Acyl-Beta-D-Glucuronide diffusion extracellular to periplasm
   Clopidogrel Acyl-Beta-D-Glucuronide [extracellular space] ⇌ Clopidogrel Acyl-Beta-D-Glucuronide [periplasm]

356. Glucuronate transport in via proton symport Clopidogrel Acyl-Beta-D-Glucuronide, periplasmatic
   Clopidogrel Acyl-Beta-D-Glucuronide [periplasm] + H+ [periplasm] → Clopidogrel Acyl-Beta-D-Glucuronide [cytosol] + H+ [cytosol]

357. Chloride diffusion extracellular to periplasm
   Chloride [extracellular space] ⇌ Chloride [periplasm]

358. Major Facilitator(MFS) TCDB:2.A.1.14.6, periplasmatic
   Chloride [periplasm] ⇌ Chloride [cytosol]

359. carbon dioxide diffusion extracellular to periplasm
   CO2 [extracellular space] ⇌ CO2 [periplasm]

360. CO2 Transporter via Diffusion, periplasmatic
   CO2 [periplasm] ⇌ CO2 [cytosol]

361. Co2+ diffusion extracellular to periplasm
   Co2+ [extracellular space] ⇌ Co2+ [periplasm]

362. cobalt transport in/out via permease (no H+), periplasmatic
   Co2+ [cytosol] ⇌ Co2+ [periplasm]

363. L-Carnitine diffusion extracellular to periplasm
   L-Carnitine [extracellular space] ⇌ L-Carnitine [periplasm]

364. Carnitine/butyrobetaine antiporter, periplasmatic
   L-Carnitine [periplasm] + gamma-butyrobetaine [cytosol] ⇌ L-Carnitine [cytosol] + gamma-butyrobetaine [periplasm]

365. gamma-butyrobetaine diffusion extracellular to periplasm
   gamma-butyrobetaine [extracellular space] ⇌ gamma-butyrobetaine [periplasm]

366. beta-glucuronidase reaction product export cerivastatin-M1, periplasmatic
   cerivastatin-M1 [cytosol] → cerivastatin-M1 [periplasm]

367. cerivastatin-M1 diffusion extracellular to periplasm
   cerivastatin-M1 [extracellular space] ⇌ cerivastatin-M1 [periplasm]

368. beta-glucuronidase reaction product export cerivastatin-M23, periplasmatic
   cerivastatin-M23 [cytosol] → cerivastatin-M23 [periplasm]

369. cerivastatin-M23 diffusion extracellular to periplasm
   cerivastatin-M23 [extracellular space] ⇌ cerivastatin-M23 [periplasm]

370. cytosine diffusion extracellular to periplasm
   cytosine [extracellular space] ⇌ cytosine [periplasm]

371. cytosine transport in via proton symport, periplasmatic
   cytosine [periplasm] + H+ [periplasm] → cytosine [cytosol] + H+ [cytosol]

372. crotonobetaine diffusion extracellular to periplasm
   crotonobetaine [extracellular space] ⇌ crotonobetaine [periplasm]

373. Crotonobetaine transport, periplasmatic
   crotonobetaine [cytosol] → crotonobetaine [periplasm]

374. Cu2+ diffusion extracellular to periplasm
   Cu2+ [extracellular space] ⇌ Cu2+ [periplasm]

375. Copper transport via ABC system, periplasmatic
   ATP [cytosol] + Cu2+ [periplasm] + H2O [cytosol] → ADP [cytosol] + Cu2+ [cytosol] + H+ [cytosol] + phosphate [cytosol]

376. Copper export via ATPase, periplasmatic
   ATP [cytosol] + Cu2+ [cytosol] + H2O [cytosol] → ADP [cytosol] + Cu2+ [periplasm] + H+ [cytosol] + phosphate [cytosol]

377. cerivastatin-M1-glucuronide diffusion extracellular to periplasm
   cerivastatin-M1-glucuronide [extracellular space] ⇌ cerivastatin-M1-glucuronide [periplasm]

378. Glucuronate transport in via proton symport cerivastatin-M1-glucuronide, periplasmatic
   cerivastatin-M1-glucuronide [periplasm] + H+ [periplasm] → cerivastatin-M1-glucuronide [cytosol] + H+ [cytosol]

379. cerivastatin-M23-glucuronide diffusion extracellular to periplasm
   cerivastatin-M23-glucuronide [extracellular space] ⇌ cerivastatin-M23-glucuronide [periplasm]

380. Glucuronate transport in via proton symport cerivastatin-M23-glucuronide, periplasmatic
   cerivastatin-M23-glucuronide [periplasm] + H+ [periplasm] → cerivastatin-M23-glucuronide [cytosol] + H+ [cytosol]

381. Cyanate diffusion extracellular to periplasm
   Cyanate [extracellular space] ⇌ Cyanate [periplasm]

382. Cyanate transport via proton symport, periplasmatic
   Cyanate [periplasm] + H+ [periplasm] → Cyanate [cytosol] + H+ [cytosol]

383. Cytidine diffusion extracellular to periplasm
   Cytidine [extracellular space] ⇌ Cytidine [periplasm]

384. cytidine transport in via proton symport, periplasmatic
   Cytidine [periplasm] + H+ [periplasm] → Cytidine [cytosol] + H+ [cytosol]

385. Cytidine Transport in via Sodium Symport, periplasmatic
   Cytidine [periplasm] + Sodium [periplasm] → Cytidine [cytosol] + Sodium [cytosol]

386. Clonazepam diffusion extracellular to periplasm
   Clonazepam [extracellular space] ⇌ Clonazepam [periplasm]

387. Deaminated Amiodarone Glucuronide (M14) diffusion extracellular to periplasm
   Deaminated Amiodarone Glucuronide (M14) [extracellular space] ⇌ Deaminated Amiodarone Glucuronide (M14) [periplasm]

388. Glucuronate transport in via proton symport Deaminated Amiodarone Glucuronide (M14), periplasmatic
   Deaminated Amiodarone Glucuronide (M14) [periplasm] + H+ [periplasm] → Deaminated Amiodarone Glucuronide (M14) [cytosol] + H+ [cytosol]

389. beta-glucuronidase reaction product export Deaminated Amiodarone (M5), periplasmatic
   Deaminated Amiodarone (M5) [cytosol] → Deaminated Amiodarone (M5) [periplasm]

390. Deaminated Amiodarone (M5) diffusion extracellular to periplasm
   Deaminated Amiodarone (M5) [extracellular space] ⇌ Deaminated Amiodarone (M5) [periplasm]

391. 2-deoxyadenosine diffusion extracellular to periplasm
   2-deoxyadenosine [extracellular space] ⇌ 2-deoxyadenosine [periplasm]

392. deoxyadenosine transport in via proton symport reversible, periplasmatic
   2-deoxyadenosine [periplasm] + H+ [periplasm] ⇌ 2-deoxyadenosine [cytosol] + H+ [cytosol]

393. Diclofenac Acyl Glucuronide diffusion extracellular to periplasm
   Diclofenac Acyl Glucuronide [extracellular space] ⇌ Diclofenac Acyl Glucuronide [periplasm]

394. Glucuronate transport in via proton symport Diclofenac Acyl Glucuronide, periplasmatic
   Diclofenac Acyl Glucuronide [periplasm] + H+ [periplasm] → Diclofenac Acyl Glucuronide [cytosol] + H+ [cytosol]

395. beta-glucuronidase reaction product export Diclofenac, periplasmatic
   Diclofenac [cytosol] → Diclofenac [periplasm]

396. Diclofenac diffusion extracellular to periplasm
   Diclofenac [extracellular space] ⇌ Diclofenac [periplasm]

397. deoxycholic acid diffusion extracellular to periplasm
   deoxycholic acid [extracellular space] ⇌ deoxycholic acid [periplasm]

398. Deoxycytidine diffusion extracellular to periplasm
   Deoxycytidine [extracellular space] ⇌ Deoxycytidine [periplasm]

399. deoxycytidine transport in via proton symport reversible, periplasmatic
   Deoxycytidine [periplasm] + H+ [periplasm] ⇌ Deoxycytidine [cytosol] + H+ [cytosol]

400. Di-N-Desethylamiodarone Glucuronide Conjugate (DDEA_Glc)  diffusion extracellular to periplasm
   Di-N-Desethylamiodarone Glucuronide Conjugate (DDEA_Glc) [extracellular space] ⇌ Di-N-Desethylamiodarone Glucuronide Conjugate (DDEA_Glc) [periplasm]

401. Glucuronate transport in via proton symport Di-N-Desethylamiodarone Glucuronide Conjugate (DDEA_Glc), periplasmatic
   Di-N-Desethylamiodarone Glucuronide Conjugate (DDEA_Glc) [periplasm] + H+ [periplasm] → Di-N-Desethylamiodarone Glucuronide Conjugate (DDEA_Glc) [cytosol] + H+ [cytosol]

402. beta-glucuronidase reaction product export Di-N-Desethylamiodarone (DDEA), periplasmatic
   Di-N-Desethylamiodarone (DDEA) [cytosol] → Di-N-Desethylamiodarone (DDEA) [periplasm]

403. Di-N-Desethylamiodarone (DDEA)  diffusion extracellular to periplasm
   Di-N-Desethylamiodarone (DDEA) [extracellular space] ⇌ Di-N-Desethylamiodarone (DDEA) [periplasm]

404. Desmethylastemozole Glucuronide diffusion extracellular to periplasm
   Desmethylastemozole Glucuronide [extracellular space] ⇌ Desmethylastemozole Glucuronide [periplasm]

405. Glucuronate transport in via proton symport Desmethylastemozole Glucuronide, periplasmatic
   Desmethylastemozole Glucuronide [periplasm] + H+ [periplasm] → Desmethylastemozole Glucuronide [cytosol] + H+ [cytosol]

406. beta-glucuronidase reaction product export Desmethylastemizole, periplasmatic
   Desmethylastemizole [cytosol] → Desmethylastemizole [periplasm]

407. Desmethylastemizole diffusion extracellular to periplasm
   Desmethylastemizole [extracellular space] ⇌ Desmethylastemizole [periplasm]

408. Gemcitabine diffusion extracellular to periplasm
   Gemcitabine [extracellular space] ⇌ Gemcitabine [periplasm]

409. Cytidine Deaminase (Gemcitabine), periplasmatic
   Gemcitabine + H2O + H+ → 2,2-Difluorodeoxyuridine + Ammonium  (periplasm)

410. 2,2-Difluorodeoxyuridine diffusion extracellular to periplasm
   2,2-Difluorodeoxyuridine [extracellular space] ⇌ 2,2-Difluorodeoxyuridine [periplasm]

411. glycochenodeoxycholate diffusion extracellular to periplasm
   glycochenodeoxycholate [extracellular space] ⇌ glycochenodeoxycholate [periplasm]

412. Deoxyguanosine diffusion extracellular to periplasm
   Deoxyguanosine [extracellular space] ⇌ Deoxyguanosine [periplasm]

413. deoxyguanosine transport in via proton symport, periplasmatic
   Deoxyguanosine [periplasm] + H+ [periplasm] → Deoxyguanosine [cytosol] + H+ [cytosol]

414. 5,6-Dihydro-5-fluorouracil diffusion extracellular to periplasm
   5,6-Dihydro-5-fluorouracil [extracellular space] ⇌ 5,6-Dihydro-5-fluorouracil [periplasm]

415. 5,6-Dihydro 5-Fluoro Uracil Transport via Faciliated Diffusion, periplasmatic
   5,6-Dihydro-5-fluorouracil [periplasm] ⇌ 5,6-Dihydro-5-fluorouracil [cytosol]

416. 2,3-dihydroxicinnamic acid diffusion extracellular to periplasm
   2,3-dihydroxicinnamic acid [extracellular space] ⇌ 2,3-dihydroxicinnamic acid [periplasm]

417. 2,3-dihydroxicinnamic acid transport in via proton symport reversible, periplasmatic
   2,3-dihydroxicinnamic acid [periplasm] + H+ [periplasm] ⇌ 2,3-dihydroxicinnamic acid [cytosol] + H+ [cytosol]

418. 3-(2,3-Dihydroxyphenyl)propanoate diffusion extracellular to periplasm
   3-(2,3-Dihydroxyphenyl)propanoate [extracellular space] ⇌ 3-(2,3-Dihydroxyphenyl)propanoate [periplasm]

419. 3-(2,3-Dihydroxyphenyl)propanoate transport in via proton symport reversible, periplasmatic
   3-(2,3-Dihydroxyphenyl)propanoate [periplasm] + H+ [periplasm] ⇌ 3-(2,3-Dihydroxyphenyl)propanoate [cytosol] + H+ [cytosol]

420. Digoxin 16-Glucuronide diffusion extracellular to periplasm
   Digoxin 16-Glucuronide [extracellular space] ⇌ Digoxin 16-Glucuronide [periplasm]

421. Glucuronate transport in via proton symport Digoxin 16-Glucuronide, periplasmatic
   Digoxin 16-Glucuronide [periplasm] + H+ [periplasm] → Digoxin 16-Glucuronide [cytosol] + H+ [cytosol]

422. beta-glucuronidase reaction product export Digoxin, periplasmatic
   Digoxin [cytosol] → Digoxin [periplasm]

423. Digoxin diffusion extracellular to periplasm
   Digoxin [extracellular space] ⇌ Digoxin [periplasm]

424. Deoxyinosine diffusion extracellular to periplasm
   Deoxyinosine [extracellular space] ⇌ Deoxyinosine [periplasm]

425. deoxyinosine transport in via proton symport, periplasmatic
   Deoxyinosine [periplasm] + H+ [periplasm] → Deoxyinosine [cytosol] + H+ [cytosol]

426. Deleobuvir Glucuronide diffusion extracellular to periplasm
   Deleobuvir Glucuronide [extracellular space] ⇌ Deleobuvir Glucuronide [periplasm]

427. Glucuronate transport in via proton symport Deleobuvir Glucuronide, periplasmatic
   Deleobuvir Glucuronide [periplasm] + H+ [periplasm] → Deleobuvir Glucuronide [cytosol] + H+ [cytosol]

428. beta-glucuronidase reaction product export Deleobuvir, periplasmatic
   Deleobuvir [cytosol] → Deleobuvir [periplasm]

429. Deleobuvir diffusion extracellular to periplasm
   Deleobuvir [extracellular space] ⇌ Deleobuvir [periplasm]

430. Dimethylamine diffusion extracellular to periplasm
   Dimethylamine [extracellular space] ⇌ Dimethylamine [periplasm]

431. Dimethylamine transport via proton symport, reversible, periplasmatic
   Dimethylamine [periplasm] + H+ [periplasm] ⇌ Dimethylamine [cytosol] + H+ [cytosol]

432. Dimethyl sulfoxide diffusion extracellular to periplasm
   Dimethyl sulfoxide [extracellular space] ⇌ Dimethyl sulfoxide [periplasm]

433. Dimethyl sulfide diffusion extracellular to periplasm
   Dimethyl sulfide [extracellular space] ⇌ Dimethyl sulfide [periplasm]

434. beta-glucuronidase reaction product export 5-O-Desmethyl Donepezil, periplasmatic
   5-O-Desmethyl Donepezil [cytosol] → 5-O-Desmethyl Donepezil [periplasm]

435. 5-O-Desmethyl Donepezil diffusion extracellular to periplasm
   5-O-Desmethyl Donepezil [extracellular space] ⇌ 5-O-Desmethyl Donepezil [periplasm]

436. beta-glucuronidase reaction product export 6-O-Desmethyldonepezil, periplasmatic
   6-O-Desmethyldonepezil [cytosol] → 6-O-Desmethyldonepezil [periplasm]

437. 6-O-Desmethyldonepezil diffusion extracellular to periplasm
   6-O-Desmethyldonepezil [extracellular space] ⇌ 6-O-Desmethyldonepezil [periplasm]

438. Donepezil Metabolite M11 diffusion extracellular to periplasm
   Donepezil Metabolite M11 [extracellular space] ⇌ Donepezil Metabolite M11 [periplasm]

439. Glucuronate transport in via proton symport Donepezil Metabolite M11, periplasmatic
   Donepezil Metabolite M11 [periplasm] + H+ [periplasm] → Donepezil Metabolite M11 [cytosol] + H+ [cytosol]

440. Donepezil Metabolite M12 diffusion extracellular to periplasm
   Donepezil Metabolite M12 [extracellular space] ⇌ Donepezil Metabolite M12 [periplasm]

441. Glucuronate transport in via proton symport Donepezil Metabolite M12, periplasmatic
   Donepezil Metabolite M12 [periplasm] + H+ [periplasm] → Donepezil Metabolite M12 [cytosol] + H+ [cytosol]

442. Donepezil Metabolite M13 diffusion extracellular to periplasm
   Donepezil Metabolite M13 [extracellular space] ⇌ Donepezil Metabolite M13 [periplasm]

443. Glucuronate transport in via proton symport Donepezil Metabolite M13, periplasmatic
   Donepezil Metabolite M13 [periplasm] + H+ [periplasm] → Donepezil Metabolite M13 [cytosol] + H+ [cytosol]

444. Donepezil Metabolite M14 diffusion extracellular to periplasm
   Donepezil Metabolite M14 [extracellular space] ⇌ Donepezil Metabolite M14 [periplasm]

445. Glucuronate transport in via proton symport Donepezil Metabolite M14, periplasmatic
   Donepezil Metabolite M14 [periplasm] + H+ [periplasm] → Donepezil Metabolite M14 [cytosol] + H+ [cytosol]

446. beta-glucuronidase reaction product export Donepezil Metabolite M9, periplasmatic
   Donepezil Metabolite M9 [cytosol] → Donepezil Metabolite M9 [periplasm]

447. Donepezil Metabolite M9 diffusion extracellular to periplasm
   Donepezil Metabolite M9 [extracellular space] ⇌ Donepezil Metabolite M9 [periplasm]

448. Etravarine Dihydroxylated Glucuronide diffusion extracellular to periplasm
   Etravarine Dihydroxylated Glucuronide [extracellular space] ⇌ Etravarine Dihydroxylated Glucuronide [periplasm]

449. Glucuronate transport in via proton symport Etravarine Dihydroxylated Glucuronide, periplasmatic
   Etravarine Dihydroxylated Glucuronide [periplasm] + H+ [periplasm] → Etravarine Dihydroxylated Glucuronide [cytosol] + H+ [cytosol]

450. beta-glucuronidase reaction product export Etravarine Dihydroxylated (M4  M5  M6), periplasmatic
   Etravarine Dihydroxylated (M4, M5, M6) [cytosol] → Etravarine Dihydroxylated (M4, M5, M6) [periplasm]

451. Etravarine Dihydroxylated (M4, M5, M6) diffusion extracellular to periplasm
   Etravarine Dihydroxylated (M4, M5, M6) [extracellular space] ⇌ Etravarine Dihydroxylated (M4, M5, M6) [periplasm]

452. Dihydroxyvoriconazole Glucuronide diffusion extracellular to periplasm
   Dihydroxyvoriconazole Glucuronide [extracellular space] ⇌ Dihydroxyvoriconazole Glucuronide [periplasm]

453. Glucuronate transport in via proton symport Dihydroxyvoriconazole Glucuronide, periplasmatic
   Dihydroxyvoriconazole Glucuronide [periplasm] + H+ [periplasm] → Dihydroxyvoriconazole Glucuronide [cytosol] + H+ [cytosol]

Subsystem: Transport, periplasmatic